One subsystem of L_acidophilus_NCFM (cumbof/muODE), a genome-scale metabolic model of an organism or community that the file does not name: 5 reactions and 1 gene.

reaction | equation | compartment | EC | gene rule | PMID
alpha-D-Glucose 1-phosphate 1,6-phosphomutase | Glucose-1-phosphate ⇌ D-glucose-6-phosphate | cytosol | 5.4.2.2 | NC_006814_3_655 | -
D-Ribose 1,5-phosphomutase | Ribose 1-phosphate ⇌ ribose-5-phosphate | cytosol | 5.4.2.2 | NC_006814_3_655 | -
alpha-D-Hexose 1-phosphate 1,6-phosphomutase | alpha-D-Hexose 1-phosphate ⇌ alpha-D-Hexose 6-phosphate | cytosol | 5.4.2.2 | NC_006814_3_655 | -
alpha-D-glucose 1,6-phosphomutase | Glucose-1-phosphate ⇌ beta-D-Glucose 6-phosphate | cytosol | 5.4.2.2 | NC_006814_3_655 | -
D-Ribose 1,5-phosphomutase | Ribose 1-phosphate ⇌ alpha-D-Ribose 5-phosphate | cytosol | 5.4.2.2 | NC_006814_3_655 | -

Subsystem: streptomycin biosynthesis